SRR22360846_bin.1 (ParkinsonLab/Chicken_microbiome): 4-hydroxyacetophenone degradation
Organism: an organism or community that the file does not name
4 reactions and 1 gene.

1. 4-Hydroxymuconic-semialdehyde:NAD+ oxidoreductase (rxn03551_c0), EC 1.2.1.61
   H2O + NAD + 4-Hydroxymuconic semialdehyde => 2 H+ + NADH + Maleylacetate  (cytosol)
   Genes: k141_73194_12481_11060

2. 3-oxoadipate:NAD+ oxidoreductase (rxn02141_c0), EC 1.3.1.32
   H+ + NADH + Maleylacetate => NAD + 3-Oxoadipate  (cytosol)
   Genes: k141_73194_12481_11060

3. 3-oxoadipate:NADP+ oxidoreductase (rxn02142_c0), EC 1.3.1.32
   H+ + NADPH + Maleylacetate => NADP + 3-Oxoadipate  (cytosol)
   Genes: k141_73194_12481_11060

4. maleylacetate reductase (rxn16086_c0), EC 1.3.1.32
   H+ + NADH + 5-Methylmaleylacetate => NAD + 2-Methyl-3-oxoadipate  (cytosol)
   Genes: k141_73194_12481_11060